One subsystem of SRR9206346.asm1 (Gibbons-Lab/2021_microbiome_course_data), a genome-scale metabolic model of an organism or community that the file does not name: 3 reactions and 2 genes.
The model file names no subsystems; reactions are grouped by the subsystem or pathway that their identifiers have in BiGG, VMH, KEGG or MetaCyc, so a group may be only a fragment of its pathway.

- Acetate + ATP => Acetyl adenylate + Diphosphate in the cytosol. Acetate CoA ligase AMP-forming, encoded by k141_24_173.
- Acetyl adenylate + CoA <=> Acetyl-CoA + AMP in the cytosol. Acetyl adenylate CoA ligase AMP-forming, encoded by k141_24_173.
- Alpha D-glucose <=> D-Glucose in the cytosol. Aldose 1-epimerase (EC 5.1.3.3), encoded by k141_52_22.

Genes: k141_24_173, k141_52_22

Subsystem: Carbohydrate Metabolism